A_bin.23 (SizheQiu/OralMicroIX): Transport, Outer Membrane Porin
Organism: an organism or community that the file does not name
14 reactions and 1 gene.
The model file names no subsystems; reactions are grouped by the subsystem or pathway that their identifiers have in BiGG, VMH, KEGG or MetaCyc, so a group may be only a fragment of its pathway.

1. LalaDgluMdap (tripeptide) transport via diffusion (extracellular to periplasm)
   L-alanine-D-glutamate-meso-2,6-diaminoheptanedioate [extracellular space] ⇌ L-alanine-D-glutamate-meso-2,6-diaminoheptanedioate [periplasm]
   MetaNetX MNXR94971

2. Calcium (Ca+2) transport via diffusion (extracellular to periplasm), EC 3.6.3.8
   Calcium [extracellular space] ⇌ Calcium [periplasm]
   Rhea 29671, 29672; MetaNetX MNXR96436

3. CO2 transport via diffusion (extracellular to periplasm)
   CO2 [extracellular space] ⇌ CO2 [periplasm]
   Genes: none (spontaneous)
   MetaNetX MNXR96810

4. D-Alanine transport via diffusion (extracellular to periplasm)
   D-Alanine [extracellular space] ⇌ D-Alanine [periplasm]
   MetaNetX MNXR95702

5. Iron (II) transport via diffusion (extracellular to periplasm)
   Fe2+ [extracellular space] ⇌ Fe2+ [periplasm]
   Genes: k141_1115499_length_1300_cov_2_0000_1
   Rhea 28486, 28487; MetaNetX MNXR99505

6. H2O transport via diffusion (extracellular to periplasm)
   H2O [extracellular space] ⇌ H2O [periplasm]
   Genes: none (spontaneous)
   Rhea 29667, 29668; MetaNetX MNXR98641

7. L-alanyl-L-glutamate transport via diffusion (extracellular to periplasm)
   L-alanine-L-glutamate [extracellular space] ⇌ L-alanine-L-glutamate [periplasm]
   Rhea 35135, 35136; MetaNetX MNXR101005

8. Lactose transport via diffusion (extracellular to periplasm)
   Lactose [extracellular space] ⇌ Lactose [periplasm]
   MetaNetX MNXR101027

9. Methanol transport via diffusion (extracellular to periplasm)
   Methanol [extracellular space] ⇌ Methanol [periplasm]
   Genes: none (spontaneous)
   Rhea 34871, 34872; MetaNetX MNXR101464

10. Ammonia transport via diffusion (extracellular to periplasm)
   Ammonium [extracellular space] ⇌ Ammonium [periplasm]
   Genes: none (spontaneous)
   Rhea 28747, 28748; MetaNetX MNXR101950

11. Nitrite transport via diffusion (extracellular to periplasm)
   Nitrite [extracellular space] ⇌ Nitrite [periplasm]
   Rhea 28983, 28984; MetaNetX MNXR101912

12. Oxygen transport via diffusion (extracellular to periplasm)
   O2 [extracellular space] ⇌ O2 [periplasm]
   Genes: none (spontaneous)
   MetaNetX MNXR102090

13. Ornithine transport via diffusion (extracellular to periplasm)
   Ornithine [extracellular space] ⇌ Ornithine [periplasm]
   MetaNetX MNXR102223

14. Phosphate transport via diffusion (extracellular to periplasm)
   Phosphate [extracellular space] ⇌ Phosphate [periplasm]
   Rhea 32823, 32824; MetaNetX MNXR102871